Path2Models BMID000000142335: Carotenoid biosynthesis
Organism: Mycobacterium tuberculosis 7199-99
3 reactions and 1 gene.
The model assigns no subsystems; reactions are grouped by the KEGG pathway of their KEGG reaction, so a group may be only a fragment of its pathway. Arrows are two-way because the pipeline did not curate directions.

1. Geranylgeranyl-diphosphate:geranylgeranyl-diphosphate geranylgeranyltransferase, EC 2.5.1.32, 2.5.1.99
   2 Geranylgeranyl diphosphate <-> diphosphate(3-) + (1R,2R,3R)-prephytoene diphosphate  (intracellular)
   Genes: MT7199_3444

2. prephytoene diphosphate:geranylgeranyl-diphosphate geranylgeranyltransferase, EC 2.5.1.32
   diphosphate(3-) + 15-cis-phytoene <-> (1R,2R,3R)-prephytoene diphosphate  (intracellular)
   Genes: MT7199_3444

3. prephytoene diphosphate:geranylgeranyl-diphosphate geranylgeranyltransferase, EC 2.5.1.32, 2.5.1.99
   diphosphate(3-) + all-trans-phytoene <-> (1R,2R,3R)-prephytoene diphosphate  (intracellular)
   Genes: MT7199_3444